Metabolic pathways - Microcebus murinus (gray mouse lemur) (part 14 of 15)
KEGG pathway mmur01100
Organism: Microcebus murinus (gray mouse lemur) (Eukaryotes > Animals > Mammals > Primates)
Genes are placed on KEGG's reference pathway by orthology. The organism may not use every step.

Further reactions:
- Protein lysine <=> Protein N6-methyl-L-lysine. Protein lysine + S-Adenosyl-L-methionine <=> Protein N6-methyl-L-lysine + S-Adenosyl-L-homocysteine (R03875, EC 2.1.1.354, 2.1.1.355, 2.1.1.356, 2.1.1.357, 2.1.1.359, 2.1.1.360, 2.1.1.361, 2.1.1.364, 2.1.1.367, 2.1.1.370, 2.1.1.371, 2.1.1.60). Catalysed by [histone H3]-lysine9 N-methyltransferase (ecotropic virus integration site 1 protein): MECOM (105879179); [histone H3]-lysine4 N-trimethyltransferase ASH1L: ASH1L (105873156); [histone H3]-lysine4 N-trimethyltransferase MLL1: KMT2A (105876097); [histone H3]-lysine4 N-trimethyltransferase MLL2: KMT2D (105869278); [histone H3]-lysine4 N-trimethyltransferase MLL3: KMT2C (105883198); [histone H3]-lysine4 N-trimethyltransferase MLL5: KMT2E (105861339); [histone H3]-lysine9 N-trimethyltransferase SUV39H: SUV39H2 (105856353), SUV39H1 (105856376), 105871464; [histone H3]-lysine9 N-trimethyltransferase EHMT: EHMT2 (105858186), EHMT1 (105882234); [histone H3]-lysine4 N-trimethyltransferase SETD1: SETD1A (105871051), SETD1B (105880900); [histone H3]-lysine36 N-trimethyltransferase: SETD2 (105874896); [histone H3]-lysine36 N-dimethyltransferase NSD2: NSD2 (105856027); [histone H3]-lysine4 N-dimethyltransferase / [histone H3]-lysine27 N-dimethyltransferase: NSD3 (105870392); [histone H3]-lysine4/36 N-trimethyltransferase SMYD: SMYD3 (105863746), SMYD1 (105876628), SMYD2 (105880584); [histone H3]-lysine79 N-trimethyltransferase: DOT1L (105860741); [histone H4]-lysine20 N-methyltransferase SETD8: KMT5A (105880868); [histone H3]-lysine27 N-trimethyltransferase EZH2: EZH2 (105873325); [histone H3]-lysine4 N-methyltransferase: SETD7 (105872354); [histone H3]-lysine9 N-trimethyltransferase PRDM2: PRDM2 (105870432); [histone H3]-lysine36 N-dimethyltransferase SETMAR: 105869397, 105882911; [histone H3]-lysine4 N-trimethyltransferase MLL4: KMT2B (105876915); [histone H3]-lysine36 N-dimethyltransferase NSD1: NSD1 (105883848); [histone H3]-lysine27 N-trimethyltransferase EZH1: EZH1 (105859397); calmodulin-lysine N-methyltransferase: CAMKMT (105866691); [histone H4]-lysine20 N-methyltransferase PRDM6: PRDM6 (105884549); [histone H3]-lysine4 N-trimethyltransferase PRDM7/9: PRDM7 (105855927); [histone H3]-lysine9 N-methyltransferase: PRDM16 (105877367).
- Protein N6-methyl-L-lysine <=> Protein N6,N6-dimethyl-L-lysine. S-Adenosyl-L-methionine + Protein N6-methyl-L-lysine <=> S-Adenosyl-L-homocysteine + Protein N6,N6-dimethyl-L-lysine (R04866, EC 2.1.1.354, 2.1.1.355, 2.1.1.356, 2.1.1.357, 2.1.1.359, 2.1.1.360, 2.1.1.362, 2.1.1.370, 2.1.1.371, 2.1.1.60). Catalysed by [histone H3]-lysine4 N-trimethyltransferase ASH1L: ASH1L; [histone H3]-lysine4 N-trimethyltransferase MLL1: KMT2A; [histone H3]-lysine4 N-trimethyltransferase MLL2: KMT2D; [histone H3]-lysine4 N-trimethyltransferase MLL3: KMT2C; [histone H3]-lysine4 N-trimethyltransferase MLL5: KMT2E; [histone H3]-lysine9 N-trimethyltransferase SUV39H: SUV39H2, SUV39H1, 105871464; [histone H3]-lysine9 N-trimethyltransferase EHMT: EHMT2, EHMT1; [histone H3]-lysine4 N-trimethyltransferase SETD1: SETD1A, SETD1B; [histone H3]-lysine36 N-trimethyltransferase: SETD2; [histone H3]-lysine36 N-dimethyltransferase NSD2: NSD2; [histone H3]-lysine4 N-dimethyltransferase / [histone H3]-lysine27 N-dimethyltransferase: NSD3; [histone H3]-lysine4/36 N-trimethyltransferase SMYD: SMYD3, SMYD1, SMYD2; [histone H3]-lysine79 N-trimethyltransferase: DOT1L; [histone H4]-N-methyl-L-lysine20 N-methyltransferase: 105863301, KMT5B (105867495), KMT5C (105877204); [histone H3]-lysine27 N-trimethyltransferase EZH2: EZH2; [histone H3]-lysine9 N-trimethyltransferase PRDM2: PRDM2; [histone H3]-lysine36 N-dimethyltransferase SETMAR: 105869397, 105882911; [histone H3]-lysine4 N-trimethyltransferase MLL4: KMT2B; [histone H3]-lysine36 N-dimethyltransferase NSD1: NSD1; [histone H3]-lysine27 N-trimethyltransferase EZH1: EZH1; calmodulin-lysine N-methyltransferase: CAMKMT; [histone H3]-lysine4 N-trimethyltransferase PRDM7/9: PRDM7.
- Protein N6,N6-dimethyl-L-lysine <=> Protein N6,N6,N6-trimethyl-L-lysine. S-Adenosyl-L-methionine + Protein N6,N6-dimethyl-L-lysine <=> S-Adenosyl-L-homocysteine + Protein N6,N6,N6-trimethyl-L-lysine (R04867, EC 2.1.1.354, 2.1.1.355, 2.1.1.356, 2.1.1.359, 2.1.1.360, 2.1.1.366, 2.1.1.60). Catalysed by [histone H3]-lysine4 N-trimethyltransferase ASH1L: ASH1L; [histone H3]-lysine4 N-trimethyltransferase MLL1: KMT2A; [histone H3]-lysine4 N-trimethyltransferase MLL2: KMT2D; [histone H3]-lysine4 N-trimethyltransferase MLL3: KMT2C; [histone H3]-lysine4 N-trimethyltransferase MLL5: KMT2E; [histone H3]-lysine9 N-trimethyltransferase SUV39H: SUV39H2, SUV39H1, 105871464; [histone H3]-lysine9 N-trimethyltransferase EHMT: EHMT2, EHMT1; [histone H3]-N6,N6-dimethyl-lysine9 N-methyltransferase: SETDB1 (105872992); [histone H3]-lysine4 N-trimethyltransferase SETD1: SETD1A, SETD1B; [histone H3]-lysine36 N-trimethyltransferase: SETD2; [histone H3]-lysine36 N-dimethyltransferase NSD2: NSD2; [histone H3]-lysine4 N-dimethyltransferase / [histone H3]-lysine27 N-dimethyltransferase: NSD3; [histone H3]-lysine4/36 N-trimethyltransferase SMYD: SMYD3, SMYD1, SMYD2; [histone H3]-lysine79 N-trimethyltransferase: DOT1L; [histone H3]-lysine27 N-trimethyltransferase EZH2: EZH2; [histone H3]-lysine9 N-trimethyltransferase PRDM2: PRDM2; [histone H3]-lysine4 N-trimethyltransferase MLL4: KMT2B; [histone H3]-lysine36 N-dimethyltransferase NSD1: NSD1; [histone H3]-lysine27 N-trimethyltransferase EZH1: EZH1; calmodulin-lysine N-methyltransferase: CAMKMT; [histone H3]-lysine4 N-trimethyltransferase PRDM7/9: PRDM7.
- Glutaminyl-tRNA <=> L-Glutamyl-tRNA(Gln). Glutaminyl-tRNA + L-Glutamate + Orthophosphate + ADP <=> L-Glutamyl-tRNA(Gln) + L-Glutamine + ATP + H2O (R03905, EC 6.3.5.7). Catalysed by aspartyl-tRNA(Asn)/glutamyl-tRNA(Gln) amidotransferase subunit A: 105862144, QRSL1 (105864890); aspartyl-tRNA(Asn)/glutamyl-tRNA(Gln) amidotransferase subunit B: GATB (105881813); aspartyl-tRNA(Asn)/glutamyl-tRNA(Gln) amidotransferase subunit C: GATC (105866931).
- Chondroitin <=> Dermatan (R04104, EC 5.1.3.19). Catalysed by chondroitin-glucuronate 5-epimerase: DSE (105864972), DSEL (105869258).
- 3-Hydroxyisovaleryl-CoA <=> 3-Methylcrotonyl-CoA. 3-Hydroxyisovaleryl-CoA <=> 3-Methylcrotonyl-CoA + H2O (R04137, EC 4.2.1.17). Catalysed by enoyl-CoA hydratase: ECHS1; enoyl-CoA hydratase / 3-hydroxyacyl-CoA dehydrogenase / 3,2-trans-enoyl-CoA isomerase: EHHADH; enoyl-CoA hydratase / long-chain 3-hydroxyacyl-CoA dehydrogenase: HADHA.
- 2-Acyl-1-alkyl-sn-glycero-3-phosphate <=> 1-Alkyl-2-acylglycerol. 2-Acyl-1-alkyl-sn-glycero-3-phosphate + H2O <=> 1-Alkyl-2-acylglycerol + Orthophosphate (R04162, EC 3.1.3.4). Catalysed by phospholipid phosphatase: PLPP2, 105869677, PLPP1, PLPP3.
- Globoside <=> alpha-D-Galactosyl-(1->4)-beta-D-galactosyl-(1->4)-beta-D-glucosyl-(1<->1)-ceramide. alpha-D-Galactosyl-(1->4)-beta-D-galactosyl-(1->4)-beta-D-glucosyl-(1<->1)-ceramide + N-Acetyl-D-galactosamine <=> Globoside + H2O (R04184, EC 3.2.1.52). Catalysed by hexosaminidase: HEXA, HEXB.
- alpha-D-Galactosyl-(1->4)-beta-D-galactosyl-(1->4)-beta-D-glucosyl-(1<->1)-ceramide <=> Lactosylceramide. alpha-D-Galactosyl-(1->4)-beta-D-galactosyl-(1->4)-beta-D-glucosyl-(1<->1)-ceramide + H2O <=> D-Galactose + Lactosylceramide (R03618, EC 3.2.1.22). Catalysed by alpha-galactosidase: GLA.
- (2S,3S)-3-Hydroxy-2-methylbutanoyl-CoA <=> 2-Methylacetoacetyl-CoA. (2S,3S)-3-Hydroxy-2-methylbutanoyl-CoA + NAD+ <=> 2-Methylacetoacetyl-CoA + NADH + H+ (R04203, EC 1.1.1.178, 1.1.1.35). Catalysed by 3-hydroxyacyl-CoA dehydrogenase: HADH; enoyl-CoA hydratase / 3-hydroxyacyl-CoA dehydrogenase / 3,2-trans-enoyl-CoA isomerase: EHHADH; 3-hydroxyacyl-CoA dehydrogenase / 3-hydroxy-2-methylbutyryl-CoA dehydrogenase: HSD17B10 (105861240).
- (2S,3S)-3-Hydroxy-2-methylbutanoyl-CoA <=> 2-Methylbut-2-enoyl-CoA. (2S,3S)-3-Hydroxy-2-methylbutanoyl-CoA <=> 2-Methylbut-2-enoyl-CoA + H2O (R04204, EC 4.2.1.17). Catalysed by enoyl-CoA hydratase: ECHS1; enoyl-CoA hydratase / 3-hydroxyacyl-CoA dehydrogenase / 3,2-trans-enoyl-CoA isomerase: EHHADH; enoyl-CoA hydratase / long-chain 3-hydroxyacyl-CoA dehydrogenase: HADHA.
- 2-Methylbut-2-enoyl-CoA <=> (S)-2-Methylbutanoyl-CoA. (S)-2-Methylbutanoyl-CoA + Acceptor <=> 2-Methylbut-2-enoyl-CoA + Reduced acceptor (R03172, EC 1.3.8.1, 1.3.8.5, 1.3.8.7). Catalysed by butyryl-CoA dehydrogenase: ACADS; acyl-CoA dehydrogenase: ACADM; short-chain 2-methylacyl-CoA dehydrogenase: ACADSB.
- 2-Aminoethylphosphonate <=> CMP-2-aminoethylphosphonate. CTP + 2-Aminoethylphosphonate <=> Diphosphate + CMP-2-aminoethylphosphonate (R04247, EC 2.7.7.14). Catalysed by ethanolamine-phosphate cytidylyltransferase: PCYT2.
- CMP-2-aminoethylphosphonate <=> Diacylglyceryl-2-aminoethylphosphonate. CMP-2-aminoethylphosphonate + 1,2-Diacyl-sn-glycerol <=> CMP + Diacylglyceryl-2-aminoethylphosphonate (R04920, EC 2.7.8.1). Catalysed by ethanolaminephosphotransferase: SELENOI; choline/ethanolamine phosphotransferase: CEPT1.
- trans-3-Hydroxy-L-proline <=> 1-Pyrroline-2-carboxylate. trans-3-Hydroxy-L-proline <=> 1-Pyrroline-2-carboxylate + H2O (R04374, EC 4.2.1.77). Catalysed by trans-L-3-hydroxyproline dehydratase: L3HYPDH (105882923).
- 1-(1-Alkenyl)-sn-glycero-3-phosphoethanolamine <=> O-1-Alk-1-enyl-2-acyl-sn-glycero-3-phosphoethanolamine. Acyl-CoA + 1-(1-Alkenyl)-sn-glycero-3-phosphoethanolamine <=> CoA + O-1-Alk-1-enyl-2-acyl-sn-glycero-3-phosphoethanolamine (R04413, EC 2.3.1.121). Catalysed by lysophospholipid acyltransferase: LPCAT4.
- O-1-Alk-1-enyl-2-acyl-sn-glycero-3-phosphoethanolamine <=> 1-Alkyl-2-acylglycerophosphoethanolamine. 1-Alkyl-2-acylglycerophosphoethanolamine + 2 Ferrocytochrome b5 + Oxygen + 2 H+ <=> O-1-Alk-1-enyl-2-acyl-sn-glycero-3-phosphoethanolamine + 2 Ferricytochrome b5 + 2 H2O (R04571, EC 1.14.19.77). Catalysed by plasmanylethanolamine desaturase: PEDS1 (105872283).
- O-1-Alk-1-enyl-2-acyl-sn-glycero-3-phosphoethanolamine <=> 1-Alkenyl-2-acylglycerol. O-1-Alk-1-enyl-2-acyl-sn-glycero-3-phosphoethanolamine + CMP <=> 1-Alkenyl-2-acylglycerol + CDP-ethanolamine (R07384, EC 2.7.8.1). Catalysed by ethanolaminephosphotransferase: SELENOI; choline/ethanolamine phosphotransferase: CEPT1.
- O-1-Alk-1-enyl-2-acyl-sn-glycero-3-phosphoethanolamine <=> 2-Acyl-1-(1-alkenyl)-sn-glycero-3-phosphate. O-1-Alk-1-enyl-2-acyl-sn-glycero-3-phosphoethanolamine + H2O <=> 2-Acyl-1-(1-alkenyl)-sn-glycero-3-phosphate + Ethanolamine (R07385, EC 3.1.4.4). Catalysed by phospholipase D1/2: PLD1, PLD2; phospholipase D3/4: PLD4, PLD3.
- Phosphatidylinositol-3,4,5-trisphosphate <=> 1-Phosphatidyl-D-myo-inositol 4,5-bisphosphate. Phosphatidylinositol-3,4,5-trisphosphate + H2O <=> 1-Phosphatidyl-D-myo-inositol 4,5-bisphosphate + Orthophosphate (R04513, EC 3.1.3.67). Catalysed by phosphatidylinositol-3,4,5-trisphosphate 3-phosphatase and dual-specificity protein phosphatase PTEN: 105857697, PTEN.
- Phosphatidylinositol-3,4,5-trisphosphate <=> 1-Phosphatidyl-D-myo-inositol 4,5-bisphosphate. ATP + 1-Phosphatidyl-D-myo-inositol 4,5-bisphosphate <=> ADP + Phosphatidylinositol-3,4,5-trisphosphate (R04545, EC 2.7.1.153). Catalysed by phosphatidylinositol-4,5-bisphosphate 3-kinase catalytic subunit alpha/beta/delta: PIK3CA (105855821), PIK3CB (105862660), PIK3CD (105886063); phosphatidylinositol-4,5-bisphosphate 3-kinase catalytic subunit gamma: PIK3CG (105861083).
- D-Galactosyl-N-acetyl-D-galactosaminyl-(N-acetylneuraminyl)-D-galactosyl-D-glucosylceramide <=> N-Acetyl-D-galactosaminyl-(N-acetylneuraminyl)-D-galactosyl-D-glucosylceramide. D-Galactosyl-N-acetyl-D-galactosaminyl-(N-acetylneuraminyl)-D-galactosyl-D-glucosylceramide + H2O <=> N-Acetyl-D-galactosaminyl-(N-acetylneuraminyl)-D-galactosyl-D-glucosylceramide + D-Galactose (R04633, EC 3.2.1.23). Catalysed by beta-galactosidase: GLB1.
- N-Acetyl-D-galactosaminyl-(N-acetylneuraminyl)-D-galactosyl-D-glucosylceramide <=> GM3. N-Acetyl-D-galactosaminyl-(N-acetylneuraminyl)-D-galactosyl-D-glucosylceramide + H2O <=> GM3 + N-Acetyl-D-galactosamine (R04586, EC 3.2.1.52). Catalysed by hexosaminidase: HEXA, HEXB.
- GM3 <=> Lactosylceramide. Lactosylceramide + N-Acetylneuraminate <=> GM3 + H2O (R03491, EC 3.2.1.18). Catalysed by sialidase-1: NEU1; sialidase-2/3/4: NEU3, NEU4, NEU2.
- 17alpha,21-Dihydroxy-5beta-pregnane-3,11,20-trione <=> Cortisone. 17alpha,21-Dihydroxy-5beta-pregnane-3,11,20-trione + NADP+ <=> Cortisone + NADPH + H+ (R02893, EC 1.3.1.3). Catalysed by 3-oxo-5-beta-steroid 4-dehydrogenase: AKR1D1.
- Dihydrocortisol <=> Cortisol. Dihydrocortisol + NADP+ <=> Cortisol + NADPH + H+ (R02841, EC 1.3.1.3). Catalysed by 3-oxo-5-beta-steroid 4-dehydrogenase: AKR1D1.
- 21-Deoxycortisol <=> 11beta-Hydroxyprogesterone. 21-Deoxycortisol + [Oxidized NADPH---hemoprotein reductase] + H2O <=> 11beta-Hydroxyprogesterone + [Reduced NADPH---hemoprotein reductase] + Oxygen (R04852, EC 1.14.14.19). Catalysed by steroid 17alpha-monooxygenase / 17alpha-hydroxyprogesterone deacetylase: CYP17A1.
- 5-Hydroxyindoleacetaldehyde <=> 5-Hydroxyindoleacetate. 5-Hydroxyindoleacetaldehyde + NAD+ + H2O <=> 5-Hydroxyindoleacetate + H+ + NADH (R04903, EC 1.2.1.3). Catalysed by aldehyde dehydrogenase (NAD+): ALDH3A2, ALDH16A1, ALDH1B1, ALDH2; aldehyde dehydrogenase family 9 member A1: ALDH9A1; aldehyde dehydrogenase family 7 member A1: ALDH7A1.
- 5-Hydroxyindoleacetaldehyde <=> 5-Hydroxyindoleacetate. 5-Hydroxyindoleacetaldehyde + Oxygen + H2O <=> 5-Hydroxyindoleacetate + Hydrogen peroxide (R04904, EC 1.2.3.1). Catalysed by aldehyde oxidase: 105856978, 105856979, AOX1.
- 5-Hydroxykynurenamine <=> 4,6-Dihydroxyquinoline. 5-Hydroxykynurenamine + H2O + Oxygen <=> 4,6-Dihydroxyquinoline + Ammonia + Hydrogen peroxide + H2O (R04908, EC 1.4.3.4). Catalysed by monoamine oxidase: MAOB, MAOA.
- 5-Hydroxykynurenamine <=> 5-Hydroxykynurenine. 5-Hydroxykynurenamine + CO2 <=> 5-Hydroxykynurenine (R04909, EC 4.1.1.28). Catalysed by aromatic-L-amino-acid/L-tryptophan decarboxylase: DDC.
- Se-Methyl-L-selenocysteine <=> Methaneselenol. Se-Methyl-L-selenocysteine + H2O <=> Pyruvate + Ammonia + Methaneselenol (R09366, EC 4.4.1.1, 4.4.1.13). Catalysed by kynurenine---oxoglutarate transaminase / cysteine-S-conjugate beta-lyase / glutamine---phenylpyruvate transaminase: KYAT3, KYAT1; cystathionine gamma-lyase: 105884227, 105884239, 105884242.
- L-Selenocystathionine <=> Selenohomocysteine. L-Selenocystathionine + H2O <=> Selenohomocysteine + Ammonia + Pyruvate (R04941, EC 4.4.1.13). Catalysed by kynurenine---oxoglutarate transaminase / cysteine-S-conjugate beta-lyase / glutamine---phenylpyruvate transaminase: KYAT3, KYAT1.
- Selenohomocysteine <=> L-Selenomethionine. Selenohomocysteine + 5-Methyltetrahydropteroyltri-L-glutamate <=> L-Selenomethionine + Tetrahydropteroyltri-L-glutamate (R09365, EC 2.1.1.13). Catalysed by 5-methyltetrahydrofolate--homocysteine methyltransferase: MTR.
- L-Selenomethionine <=> Methaneselenol. L-Selenomethionine + H2O <=> Methaneselenol + Ammonia + 2-Oxobutanoate (R04770, EC 4.4.1.1). Catalysed by cystathionine gamma-lyase: 105884227, 105884239, 105884242.
- L-Selenomethionine <=> Selenomethionyl-tRNA(Met). ATP + L-Selenomethionine + tRNA(Met) <=> AMP + Diphosphate + Selenomethionyl-tRNA(Met) (R04773, EC 6.1.1.10). Catalysed by methionyl-tRNA synthetase: MARS2 (105877939), MARS1 (105877981).
- D-Urobilinogen <=> Bilirubin beta-diglucuronide. Bilirubin beta-diglucuronide + 2 H2O + 3 Reduced acceptor <=> D-Urobilinogen + 2 D-Glucuronate + 3 Acceptor (R04979, EC 3.2.1.31). Catalysed by beta-glucuronidase: GUSB.
- GA1 <=> GA2. GA1 + H2O <=> GA2 + D-Galactose (R05112, EC 3.2.1.23). Catalysed by beta-galactosidase: GLB1.
- GA2 <=> Lactosylceramide. GA2 + H2O <=> Lactosylceramide + N-Acetyl-D-galactosamine (R03492, EC 3.2.1.52). Catalysed by hexosaminidase: HEXA, HEXB.
- trans-3-Chloroacrylic acid <=> trans-3-Chloroallyl aldehyde. trans-3-Chloroallyl aldehyde + H2O <=> trans-3-Chloroacrylic acid + 2 H+ (R05237, EC 1.2.1.3). Catalysed by aldehyde dehydrogenase (NAD+): ALDH3A2, ALDH16A1, ALDH1B1, ALDH2.
- trans-3-Chloroallyl aldehyde <=> trans-3-Chloro-2-propene-1-ol. trans-3-Chloro-2-propene-1-ol + NAD+ <=> trans-3-Chloroallyl aldehyde + NADH + H+ (R05233, EC 1.1.1.1). Catalysed by S-(hydroxymethyl)glutathione dehydrogenase / alcohol dehydrogenase: ADH5.
- cis-3-Chloroacrylic acid <=> cis-3-Chloroallyl aldehyde. cis-3-Chloroallyl aldehyde + H2O <=> cis-3-Chloroacrylic acid + 2 H+ (R05238, EC 1.2.1.3). Catalysed by aldehyde dehydrogenase (NAD+): ALDH3A2, ALDH16A1, ALDH1B1, ALDH2.
- cis-3-Chloroallyl aldehyde <=> cis-3-Chloro-2-propene-1-ol. cis-3-Chloro-2-propene-1-ol + NAD+ <=> cis-3-Chloroallyl aldehyde + NADH + H+ (R05234, EC 1.1.1.1). Catalysed by S-(hydroxymethyl)glutathione dehydrogenase / alcohol dehydrogenase: ADH5.
- Chloroacetic acid <=> Chloroacetaldehyde. Chloroacetaldehyde + NAD+ + H2O <=> Chloroacetic acid + NADH + H+ (R05286, EC 1.2.1.3). Catalysed by aldehyde dehydrogenase (NAD+): ALDH3A2, ALDH16A1, ALDH1B1, ALDH2.
- cis-2-Chloro-4-carboxymethylenebut-2-en-1,4-olide <=> 2-Chloromaleylacetate. cis-2-Chloro-4-carboxymethylenebut-2-en-1,4-olide + H2O <=> 2-Chloromaleylacetate (R05511, EC 3.1.1.45). Catalysed by carboxymethylenebutenolidase: CMBL.
- Reduced riboflavin <=> Riboflavin. Reduced riboflavin + NADP+ <=> Riboflavin + NADPH + H+ (R05707, EC 1.5.1.30). Catalysed by biliverdin reductase / flavin reductase: BLVRB.
- 1-Phosphatidyl-1D-myo-inositol 3,5-bisphosphate <=> 1-Phosphatidyl-1D-myo-inositol 3-phosphate. ATP + 1-Phosphatidyl-1D-myo-inositol 3-phosphate <=> ADP + 1-Phosphatidyl-1D-myo-inositol 3,5-bisphosphate (R05802, EC 2.7.1.150). Catalysed by 1-phosphatidylinositol-3-phosphate 5-kinase: PIKFYVE (105864310).
- Sialyl-Tn antigen <=> Tn antigen. CMP-N-acetylneuraminate + Tn antigen <=> CMP + Sialyl-Tn antigen (R05911, EC 2.4.3.3). Catalysed by alpha-N-acetylgalactosaminide alpha-2,6-sialyltransferase (sialyltransferase 7A): ST6GALNAC1.
- GT1aalpha <=> GD1a. CMP-N-acetylneuraminate + GD1a <=> CMP + GT1aalpha (R05945). Catalysed by N-acetylgalactosaminide alpha-2,6-sialyltransferase (sialyltransferase 7F): ST6GALNAC6 (105875231).
- GQ1balpha <=> GT1b. CMP-N-acetylneuraminate + GT1b <=> CMP + GQ1balpha (R05951). Catalysed by N-acetylgalactosaminide alpha-2,6-sialyltransferase (sialyltransferase 7F): ST6GALNAC6.
- GD1a <=> GM1b. CMP-N-acetylneuraminate + GM1b <=> CMP + GD1a (R05959, EC 2.4.3.7). Catalysed by N-acetylgalactosaminide alpha-2,6-sialyltransferase (sialyltransferase 7C): ST6GALNAC3; N-acetylgalactosaminide alpha-2,6-sialyltransferase (sialyltransferase 7D): ST6GALNAC4; N-acetylgalactosaminide alpha-2,6-sialyltransferase (sialyltransferase 7E): ST6GALNAC5 (105884166); N-acetylgalactosaminide alpha-2,6-sialyltransferase (sialyltransferase 7F): ST6GALNAC6.
- Forssman antigen <=> Globoside. UDP-N-acetyl-D-galactosamine + Globoside <=> UDP + Forssman antigen (R05965, EC 2.4.1.88). Catalysed by globoside alpha-N-acetylgalactosaminyltransferase: GBGT1.
- Forssman antigen <=> Globoside. H2O + Forssman antigen <=> N-Acetyl-D-galactosamine + Globoside (R05966, EC 3.2.1.49). Catalysed by alpha-N-acetylgalactosaminidase: NAGA (105858599).
- Globo-H <=> Galactosylgloboside. GDP-L-fucose + Galactosylgloboside <=> GDP + Globo-H (R05968, EC 2.4.1.69). Catalysed by galactoside 2-L-fucosyltransferase 1/2: 105865666, FUT1, FUT2, 105870481.
- Sialyl-3-paragloboside <=> IV3NeuAc,III3Fuc-nLc4Cer. GDP-L-fucose + Sialyl-3-paragloboside <=> GDP + IV3NeuAc,III3Fuc-nLc4Cer (R06075, EC 2.4.1.-). Catalysed by galactoside alpha-1,3-fucosyltransferase 4: FUT4; galactoside alpha-1,3-fucosyltransferase 7: FUT7 (105882272).
- Type IA glycolipid <=> IV2Fuc-Lc4Cer. UDP-N-acetyl-D-galactosamine + IV2Fuc-Lc4Cer <=> UDP + Type IA glycolipid (R06167, EC 2.4.1.40). Catalysed by histo-blood group ABO system transferase: 105876954.
- Type II A antigen <=> IV2Fuc-nLc4Cer. UDP-N-acetyl-D-galactosamine + IV2Fuc-nLc4Cer <=> UDP + Type II A antigen (R06187, EC 2.4.1.40). Catalysed by histo-blood group ABO system transferase: 105876954.
- Gal-TypeIIA glycolipid <=> Type IIIH glycolipid. GDP-L-fucose + Gal-TypeIIA glycolipid <=> GDP + Type IIIH glycolipid (R06031, EC 2.4.1.69). Catalysed by galactoside 2-L-fucosyltransferase 1/2: 105865666, FUT1, FUT2, 105870481.
- Type IIIH glycolipid <=> Type IIIA glycolipid. UDP-N-acetyl-D-galactosamine + Type IIIH glycolipid <=> UDP + Type IIIA glycolipid (R06197, EC 2.4.1.40). Catalysed by histo-blood group ABO system transferase: 105876954.
- 20-HETE <=> Arachidonate. Arachidonate + [Reduced NADPH---hemoprotein reductase] + Oxygen <=> 20-HETE + [Oxidized NADPH---hemoprotein reductase] + H2O (R07041, EC 1.14.14.80). Catalysed by long-chain fatty acid omega-monooxygenase: CYP2U1 (105872331).
- 11H-14,15-EETA <=> 15(S)-HPETE. 15(S)-HPETE <=> 11H-14,15-EETA (R07043, EC 1.14.14.1). Catalysed by cytochrome P450 family 2 subfamily C: CYP2C76, CYP2C23; cytochrome P450 family 2 subfamily J: CYP2J90P.
- 15(S)-HPETE <=> Arachidonate. Arachidonate + Oxygen <=> 15(S)-HPETE (R01593, EC 1.13.11.33). Catalysed by arachidonate 15-lipoxygenase: ALOX15, 105879210; arachidonate 15-lipoxygenase (second type) / 8-lipoxygenase (S-type): ALOX15B.
- 15(S)-HPETE <=> (15S)-15-Hydroxy-5,8,11-cis-13-trans-eicosatetraenoate. 2 Glutathione + 15(S)-HPETE <=> Glutathione disulfide + (15S)-15-Hydroxy-5,8,11-cis-13-trans-eicosatetraenoate + H2O (R07035, EC 1.11.1.12). Catalysed by phospholipid-hydroperoxide glutathione peroxidase: GPX4.
- 15(S)-HPETE <=> 15H-11,12-EETA (R07042, EC 1.14.14.1). Catalysed by cytochrome P450 family 2 subfamily C: CYP2C76, CYP2C23; cytochrome P450 family 2 subfamily J: CYP2J90P.
- 15H-11,12-EETA <=> 11,12,15-THETA. 15H-11,12-EETA + H2O <=> 11,12,15-THETA (R07044, EC 1.14.14.1). Catalysed by cytochrome P450 family 2 subfamily J: CYP2J90P.
- 11H-14,15-EETA <=> 11,14,15-THETA. 11H-14,15-EETA + H2O <=> 11,14,15-THETA (R07045, EC 1.14.14.1). Catalysed by cytochrome P450 family 2 subfamily J: CYP2J90P.
- 19(S)-HETE <=> Arachidonate. Arachidonate + [Reduced NADPH---hemoprotein reductase] + Oxygen <=> 19(S)-HETE + [Oxidized NADPH---hemoprotein reductase] + H2O (R07046, EC 1.14.14.1, 1.14.14.80, 1.14.14.-). Catalysed by cytochrome P450 family 2 subfamily E1: CYP2E1 (105861495); cytochrome P450 family 2 subfamily J: CYP2J90P; long-chain fatty acid omega-monooxygenase: CYP2U1.
- 9(10)-EpOME <=> Linoleate. Linoleate + Oxygen + NADPH + H+ <=> 9(10)-EpOME + NADP+ + H2O (R07055, EC 1.14.14.1, 1.14.14.-). Catalysed by cytochrome P450 family 1 subfamily A2: CYP1A2; cytochrome P450 family 2 subfamily C: CYP2C76, CYP2C23; cytochrome P450 family 2 subfamily E1: CYP2E1; cytochrome P450 family 2 subfamily J: CYP2J90P; cytochrome P450 family 3 subfamily A: 105868221, 105868329, 109729598; cytochrome P450 family 3 subfamily A4: CYP3A211, CYP3A5.
- 12(13)-EpOME <=> Linoleate. Linoleate + Oxygen + NADPH + H+ <=> 12(13)-EpOME + NADP+ + H2O (R07056, EC 1.14.14.1, 1.14.14.-). Catalysed by cytochrome P450 family 1 subfamily A2: CYP1A2; cytochrome P450 family 2 subfamily C: CYP2C76, CYP2C23; cytochrome P450 family 2 subfamily E1: CYP2E1; cytochrome P450 family 2 subfamily J: CYP2J90P; cytochrome P450 family 3 subfamily A: 105868221, 105868329, 109729598; cytochrome P450 family 3 subfamily A4: CYP3A211, CYP3A5.
- 1-(1-Alkenyl)-sn-glycero-3-phosphoethanolamine <=> O-1-Alk-1-enyl-2-acyl-sn-glycero-3-phosphoethanolamine. O-1-Alk-1-enyl-2-acyl-sn-glycero-3-phosphoethanolamine + H2O <=> 1-(1-Alkenyl)-sn-glycero-3-phosphoethanolamine + Carboxylate (R07379, EC 3.1.1.4). Catalysed by secretory phospholipase A2: PLA2G10, PLA2G1B, PLA2G12B, PLA2G3, PLA2G2F, PLA2G2D, PLA2G2A, PLA2G2E, PLA2G2C, PLA2G5, PLA2G12A; phospholipase B1, membrane-associated: PLB1; cytosolic phospholipase A2: PLA2G4A, PLA2G4B, PLA2G4E, PLA2G4F, PLA2G4D; calcium-independent phospholipase A2: PLA2G6; HRAS-like suppressor 3: PLAAT2, 105878652.
- 1-(1-Alkenyl)-sn-glycero-3-phosphoethanolamine <=> 1-(1-Alkenyl)-sn-glycerol. 1-(1-Alkenyl)-sn-glycero-3-phosphoethanolamine + H2O <=> 1-(1-Alkenyl)-sn-glycerol + Ethanolamine phosphate (R07380, EC 3.1.4.-). Catalysed by ectonucleotide pyrophosphatase/phosphodiesterase family member 6: ENPP6 (105882505).
- 1-(1-Alkenyl)-sn-glycero-3-phosphoethanolamine <=> 1-(1-Alkenyl)-sn-glycero-3-phosphate. 1-(1-Alkenyl)-sn-glycero-3-phosphoethanolamine + H2O <=> 1-(1-Alkenyl)-sn-glycero-3-phosphate + Ethanolamine (R07388, EC 3.1.4.39). Catalysed by ectonucleotide pyrophosphatase/phosphodiesterase family member 2: ENPP2 (105865329); lysophospholipase D: GDPD3 (105871125), GDPD1 (105873844).
- (R)-Lipoate <=> Lipoyl-AMP. ATP + (R)-Lipoate <=> Diphosphate + Lipoyl-AMP (R07770, EC 6.3.1.20). Catalysed by medium-chain acyl-CoA ligase / lipoate-activating enzyme: ACSM1.
- 4-Fluoromuconolactone <=> 2-Maleylacetate. 4-Fluoromuconolactone + H2O <=> 2-Maleylacetate + Hydrofluoric acid (R08121, EC 3.1.1.45). Catalysed by carboxymethylenebutenolidase: CMBL.
- 9-cis-Retinol <=> 9-cis-Retinal. 9-cis-Retinol + NAD+ <=> 9-cis-Retinal + NADH + H+ (R08382, EC 1.1.1.315). Catalysed by 11-cis-retinol dehydrogenase / 3alpha-hydroxysteroid dehydrogenase: RDH5.
- 9-cis-Retinal <=> 9-cis-Retinoic acid. 9-cis-Retinal + Oxygen + H2O <=> 9-cis-Retinoic acid + Hydrogen peroxide (R08384, EC 1.2.3.1). Catalysed by aldehyde oxidase: 105856978, 105856979, AOX1.
- 9-cis-Retinol <=> 9-cis-Retinal. 9-cis-Retinol + NADP+ <=> 9-cis-Retinal + NADPH + H+ (R08383, EC 1.1.1.-). Catalysed by dehydrogenase/reductase SDR family member 4: 105866620; retinol dehydrogenase 11: RDH11; retinol dehydrogenase 12: RDH12.
- 5alpha-Pregnane-3,20-dione <=> Allopregnanolone. 5alpha-Pregnane-3,20-dione + NADPH + H+ <=> Allopregnanolone + NADP+ (R08957, EC 1.1.1.213). Catalysed by aldo-keto reductase family 1 member C3: 105858219, 105858220, 105858221, 105858224.
- Allopregnanolone <=> 5alpha-Pregnane-3alpha,17alpha-diol-20-one. Allopregnanolone + [Reduced NADPH---hemoprotein reductase] + Oxygen <=> 5alpha-Pregnane-3alpha,17alpha-diol-20-one + [Oxidized NADPH---hemoprotein reductase] + H2O (R13213, EC 1.14.14.19). Catalysed by steroid 17alpha-monooxygenase / 17alpha-hydroxyprogesterone deacetylase: CYP17A1.
- 5alpha-Pregnan-20alpha-ol-3-one <=> 5alpha-Pregnane-3alpha,20alpha-diol. 5alpha-Pregnan-20alpha-ol-3-one + NADPH + H+ <=> 5alpha-Pregnane-3alpha,20alpha-diol + NADP+ (R08960, EC 1.1.1.213). Catalysed by aldo-keto reductase family 1 member C3: 105858219, 105858220, 105858221, 105858224.
- N-Acetyl-D-galactosamine <=> N-Acetyl-alpha-D-galactosamine 1-phosphate. N-Acetyl-D-galactosamine + ATP <=> N-Acetyl-alpha-D-galactosamine 1-phosphate + ADP (R08967, EC 2.7.1.157). Catalysed by N-acetylgalactosamine kinase: GALK2 (105870722).
- Links Long-chain acyl-CoA and CoA. Long-chain acyl-CoA + H2O <=> Long-chain fatty acid + CoA (R09450, EC 3.1.2.2). Catalysed by acyl-coenzyme A thioesterase 1/2/4: 105858350; acyl-coenzyme A thioesterase THEM4: THEM4 (105873055); acyl-coenzyme A thioesterase 7: ACOT7; acyl-coenzyme A thioesterase THEM5: THEM5 (105873053), 105874499; acyl-coenzyme A thioesterase MBLAC2: MBLAC2 (105880443).
- FADH2 <=> FAD. FAD + NADPH + H+ <=> FADH2 + NADP+ (R09520, EC 1.5.1.30). Catalysed by biliverdin reductase / flavin reductase: BLVRB.
